Pathway: Microbial metabolism in diverse environments - Pseudomonas tritici (part 3 of 3)
KEGG pathway ptrt01120
Organism: Pseudomonas tritici (Prokaryotes > Bacteria > other Gammaproteobacteria > Pseudomonas)
Projected from a reference pathway through KEGG orthologs, so not all of it need apply to this organism.

Further reactions:
  beta-D-Glucose <=> beta-D-Glucose 6-phosphate. ATP + beta-D-Glucose <=> ADP + beta-D-Glucose 6-phosphate (R01600, EC 2.7.1.2). Catalysed by glucokinase: HU722_0023680.
  alpha-D-Glucose <=> alpha-D-Glucose 6-phosphate. ATP + alpha-D-Glucose <=> ADP + alpha-D-Glucose 6-phosphate (R01786, EC 2.7.1.2). Catalysed by glucokinase: HU722_0023680.
  D-Glucose 1-phosphate <=> alpha-D-Glucose 6-phosphate (R00959, EC 5.4.2.2). Catalysed by phosphoglucomutase: pgm (HU722_0014330); phosphomannomutase / phosphoglucomutase: HU722_0000120.
  Butanal <=> Butanoyl-CoA. Butanal + CoA + NAD+ <=> Butanoyl-CoA + NADH + H+ (R01172, EC 1.2.1.10). Catalysed by acetaldehyde dehydrogenase: HU722_0015005.
  Butanoyl-CoA <=> Crotonoyl-CoA. Butanoyl-CoA + NAD+ <=> Crotonoyl-CoA + NADH + H+ (R01171, EC 1.3.1.44). Catalysed by enoyl-[acyl-carrier protein] reductase / trans-2-enoyl-CoA reductase (NAD+): HU722_0009070.
  Butanoyl-CoA <=> Crotonoyl-CoA. Butanoyl-CoA + FAD <=> FADH2 + Crotonoyl-CoA (R01175, EC 1.3.8.1). Catalysed by butyryl-CoA dehydrogenase: HU722_0015270.
  myo-Inositol <=> 2,4,6/3,5-Pentahydroxycyclohexanone. myo-Inositol + NAD+ <=> 2,4,6/3,5-Pentahydroxycyclohexanone + NADH + H+ (R01183, EC 1.1.1.18). Catalysed by myo-inositol 2-dehydrogenase / D-chiro-inositol 1-dehydrogenase: HU722_0011980, HU722_0012860.
  2,4,6/3,5-Pentahydroxycyclohexanone <=> 3D-3,5/4-Trihydroxycyclohexane-1,2-dione. 2,4,6/3,5-Pentahydroxycyclohexanone <=> 3D-3,5/4-Trihydroxycyclohexane-1,2-dione + H2O (R02782, EC 4.2.1.44). Catalysed by inosose dehydratase: iolE (HU722_0012840).
  3D-3,5/4-Trihydroxycyclohexane-1,2-dione <=> 5-Deoxy-D-glucuronate. 3D-3,5/4-Trihydroxycyclohexane-1,2-dione + H2O <=> 5-Deoxy-D-glucuronate (R08603, EC 3.7.1.22). Catalysed by 3D-(3,5/4)-trihydroxycyclohexane-1,2-dione acylhydrolase (decyclizing): iolD (HU722_0012855).
  5-Deoxy-D-glucuronate <=> 2-Deoxy-5-keto-D-gluconic acid (R08503, EC 5.3.1.30). Catalysed by 5-deoxy-glucuronate isomerase: iolB (HU722_0012845).
  2-Deoxy-5-keto-D-gluconic acid <=> 2-Deoxy-5-keto-D-gluconic acid 6-phosphate. 2-Deoxy-5-keto-D-gluconic acid + ATP <=> 2-Deoxy-5-keto-D-gluconic acid 6-phosphate + ADP (R05661, EC 2.7.1.92). Catalysed by 5-dehydro-2-deoxygluconokinase: iolC (HU722_0012835).
  Pyridoxamine <=> Pyridoxal. Pyridoxamine + H2O + Oxygen <=> Pyridoxal + Ammonia + Hydrogen peroxide (R01710, EC 1.4.3.5). Catalysed by pyridoxamine 5'-phosphate oxidase: pdxH (HU722_0007725).
  Pyridoxine <=> Pyridoxal. Pyridoxine + Oxygen <=> Pyridoxal + Hydrogen peroxide (R01711, EC 1.4.3.5). Catalysed by pyridoxamine 5'-phosphate oxidase: pdxH.
  L-Homoserine <=> O-Phospho-L-homoserine. ATP + L-Homoserine <=> ADP + O-Phospho-L-homoserine (R01771, EC 2.7.1.39). Catalysed by phosphoserine / homoserine phosphotransferase: thrH; homoserine kinase type II: HU722_0001395.
  O-Phospho-L-homoserine <=> L-Threonine. O-Phospho-L-homoserine + H2O <=> L-Threonine + Orthophosphate (R01466, EC 4.2.3.1). Catalysed by threonine synthase: thrC (HU722_0023880).
  L-Threonine <=> Glycine. L-Threonine <=> Glycine + Acetaldehyde (R00751, EC 4.1.2.48). Catalysed by threonine aldolase: ltaE (HU722_0022670), HU722_0027265.
  L-Homoserine <=> L-Aspartate 4-semialdehyde. L-Homoserine + NAD+ <=> L-Aspartate 4-semialdehyde + NADH + H+ (R01773, EC 1.1.1.3). Catalysed by homoserine dehydrogenase: HU722_0023885.
  L-Homoserine <=> L-Aspartate 4-semialdehyde. L-Homoserine + NADP+ <=> L-Aspartate 4-semialdehyde + NADPH + H+ (R01775, EC 1.1.1.3). Catalysed by homoserine dehydrogenase: HU722_0023885.
  L-Homoserine <=> O-Succinyl-L-homoserine. Succinyl-CoA + L-Homoserine <=> CoA + O-Succinyl-L-homoserine (R01777, EC 2.3.1.46). Catalysed by homoserine O-acetyltransferase/O-succinyltransferase: HU722_0027830.
  (S)-Lactaldehyde <=> (S)-Lactate. (S)-Lactaldehyde + NAD+ + H2O <=> (S)-Lactate + NADH + H+ (R01446, EC 1.2.1.22). Catalysed by lactaldehyde dehydrogenase / glycolaldehyde dehydrogenase: aldA.
  L-Rhamnofuranose <=> L-Rhamnono-1,4-lactone. L-Rhamnofuranose + NAD+ <=> L-Rhamnono-1,4-lactone + NADH + H+ (R03942, EC 1.1.1.173). Catalysed by L-rhamnose 1-dehydrogenase: HU722_0013875.
  L-Rhamnonate <=> 2-Dehydro-3-deoxy-L-rhamnonate. L-Rhamnonate <=> 2-Dehydro-3-deoxy-L-rhamnonate + H2O (R03774, EC 4.2.1.90). Catalysed by L-rhamnonate dehydratase: rhmD (HU722_0013905).
  epsilon-Caprolactone <=> 6-Hydroxyhexanoic acid. epsilon-Caprolactone + H2O <=> 6-Hydroxyhexanoic acid (R03751, EC 3.1.1.17). Catalysed by gluconolactonase: HU722_0016415.
  4-Hydroxyphenylacetate <=> 3,4-Dihydroxyphenylacetate. 4-Hydroxyphenylacetate + Oxygen + NADH + H+ <=> 3,4-Dihydroxyphenylacetate + NAD+ + H2O (R02698, EC 1.14.14.9). Catalysed by 4-hydroxyphenylacetate 3-monooxygenase: HU722_0018845.
  N-Succinyl-LL-2,6-diaminoheptanedioate <=> LL-2,6-Diaminoheptanedioate. N-Succinyl-LL-2,6-diaminoheptanedioate + H2O <=> Succinate + LL-2,6-Diaminoheptanedioate (R02734, EC 3.5.1.18). Catalysed by succinyl-diaminopimelate desuccinylase: dapE (HU722_0007355).
  LL-2,6-Diaminoheptanedioate <=> meso-2,6-Diaminoheptanedioate (R02735, EC 5.1.1.7). Catalysed by diaminopimelate epimerase: HU722_0010730, dapF (HU722_0017220), dapF (HU722_0028680).
  meso-2,6-Diaminoheptanedioate <=> L-Lysine. meso-2,6-Diaminoheptanedioate <=> L-Lysine + CO2 (R00451, EC 4.1.1.20). Catalysed by diaminopimelate decarboxylase: HU722_0011445, HU722_0020290, lysA (HU722_0028675).
  Vanillate <=> 3,4-Dihydroxybenzoate. Vanillate + Oxygen + NADH + H+ <=> 3,4-Dihydroxybenzoate + NAD+ + H2O + Formaldehyde (R05274, EC 1.14.13.82). Catalysed by vanillate monooxygenase ferredoxin subunit: HU722_0014975.
  D-Fructose <=> D-Fructose 1-phosphate. Protein N(pi)-phospho-L-histidine + D-Fructose <=> Protein histidine + D-Fructose 1-phosphate (R03232, EC 2.7.1.202). Catalysed by fructose PTS system EIIBC or EIIC component: HU722_0005255.
  2-Carboxy-2,5-dihydro-5-oxofuran-2-acetate <=> 3-Carboxy-cis,cis-muconate (R03307, EC 5.5.1.2). Catalysed by 3-carboxy-cis,cis-muconate cycloisomerase: HU722_0007925.
  2-Carboxy-2,5-dihydro-5-oxofuran-2-acetate <=> 2-Oxo-2,3-dihydrofuran-5-acetate. 2-Carboxy-2,5-dihydro-5-oxofuran-2-acetate <=> 2-Oxo-2,3-dihydrofuran-5-acetate + CO2 (R03470, EC 4.1.1.44). Catalysed by 4-carboxymuconolactone decarboxylase: HU722_0005510, pcaC (HU722_0007935), HU722_0011645.
  D-Allose 6-phosphate <=> D-Allulose 6-phosphate (R09030, EC 5.3.1.6). Catalysed by ribose 5-phosphate isomerase B: rpiB.
  Geranoyl-CoA <=> 3-(4-Methylpent-3-en-1-yl)pent-2-enedioyl-CoA. ATP + Geranoyl-CoA + HCO3- <=> ADP + Orthophosphate + 3-(4-Methylpent-3-en-1-yl)pent-2-enedioyl-CoA (R03494, EC 6.4.1.5). Catalysed by geranyl-CoA carboxylase alpha subunit: HU722_0020665; geranyl-CoA carboxylase beta subunit: atuC (HU722_0020650).
  3-(4-Methylpent-3-en-1-yl)pent-2-enedioyl-CoA <=> 3-Hydroxy-3-(4-methylpent-3-en-1-yl)glutaryl-CoA. 3-Hydroxy-3-(4-methylpent-3-en-1-yl)glutaryl-CoA <=> 3-(4-Methylpent-3-en-1-yl)pent-2-enedioyl-CoA + H2O (R03493, EC 4.2.1.57). Catalysed by isohexenylglutaconyl-CoA hydratase: HU722_0020660.
  3-Hydroxy-3-(4-methylpent-3-en-1-yl)glutaryl-CoA <=> 7-Methyl-3-oxo-6-octenoyl-CoA. 3-Hydroxy-3-(4-methylpent-3-en-1-yl)glutaryl-CoA <=> 7-Methyl-3-oxo-6-octenoyl-CoA + Acetate (R08090, EC 4.1.3.4). Catalysed by hydroxymethylglutaryl-CoA lyase: HU722_0008100, HU722_0018305, HU722_0019650.
  7-Methyl-3-oxo-6-octenoyl-CoA <=> 5-Methylhex-4-enoyl-CoA + Acetyl-CoA. 7-Methyl-3-oxo-6-octenoyl-CoA + CoA <=> 5-Methylhex-4-enoyl-CoA + Acetyl-CoA (R08091, EC 2.3.1.16). Catalysed by acetyl-CoA acyltransferase: fadA, HU722_0020125.
  (2E)-5-Methylhexa-2,4-dienoyl-CoA <=> 3-Hydroxy-5-methylhex-4-enoyl-CoA. (2E)-5-Methylhexa-2,4-dienoyl-CoA + H2O <=> 3-Hydroxy-5-methylhex-4-enoyl-CoA (R08093, EC 4.2.1.17). Catalysed by enoyl-CoA hydratase: HU722_0015265; 3-hydroxyacyl-CoA dehydrogenase / enoyl-CoA hydratase / 3-hydroxybutyryl-CoA epimerase: HU722_0022230; 3-hydroxyacyl-CoA dehydrogenase / enoyl-CoA hydratase / 3-hydroxybutyryl-CoA epimerase / enoyl-CoA isomerase: fadB.
  3-Hydroxy-5-methylhex-4-enoyl-CoA <=> 5-Methyl-3-oxo-4-hexenoyl-CoA. 3-Hydroxy-5-methylhex-4-enoyl-CoA + NAD+ <=> 5-Methyl-3-oxo-4-hexenoyl-CoA + NADH + H+ (R08094, EC 1.1.1.35). Catalysed by 3-hydroxyacyl-CoA dehydrogenase / enoyl-CoA hydratase / 3-hydroxybutyryl-CoA epimerase: HU722_0022230; 3-hydroxyacyl-CoA dehydrogenase / enoyl-CoA hydratase / 3-hydroxybutyryl-CoA epimerase / enoyl-CoA isomerase: fadB.
  5-Methyl-3-oxo-4-hexenoyl-CoA <=> 3-Methylcrotonyl-CoA. 5-Methyl-3-oxo-4-hexenoyl-CoA + CoA <=> 3-Methylcrotonyl-CoA + Acetyl-CoA (R08095, EC 2.3.1.16). Catalysed by acetyl-CoA acyltransferase: fadA, HU722_0020125.
  2-Aminoethylphosphonate <=> Phosphonoacetaldehyde. 2-Aminoethylphosphonate + Pyruvate <=> Phosphonoacetaldehyde + L-Alanine (R04152, EC 2.6.1.37). Catalysed by 2-aminoethylphosphonate-pyruvate transaminase: HU722_0018405.
  O-Phospho-L-serine <=> 3-Phosphonooxypyruvate. O-Phospho-L-serine + 2-Oxoglutarate <=> 3-Phosphonooxypyruvate + L-Glutamate (R04173, EC 2.6.1.52). Catalysed by phosphoserine aminotransferase: serC (HU722_0009185), serC (HU722_0019705).
  2,3,4,5-Tetrahydrodipicolinate <=> (2S,4S)-4-Hydroxy-2,3,4,5-tetrahydrodipicolinate. 2,3,4,5-Tetrahydrodipicolinate + NAD+ + H2O <=> (2S,4S)-4-Hydroxy-2,3,4,5-tetrahydrodipicolinate + NADH + H+ (R04198, EC 1.17.1.8). Catalysed by 4-hydroxy-tetrahydrodipicolinate reductase: dapB (HU722_0025130).
  2,3,4,5-Tetrahydrodipicolinate <=> (2S,4S)-4-Hydroxy-2,3,4,5-tetrahydrodipicolinate. 2,3,4,5-Tetrahydrodipicolinate + NADP+ + H2O <=> (2S,4S)-4-Hydroxy-2,3,4,5-tetrahydrodipicolinate + NADPH + H+ (R04199, EC 1.17.1.8). Catalysed by 4-hydroxy-tetrahydrodipicolinate reductase: dapB.
  3-Chloro-cis,cis-muconate <=> Protoanemonin. 3-Chloro-cis,cis-muconate <=> Protoanemonin + Hydrochloric acid + CO2 (R05390, EC 5.5.1.1). Catalysed by muconate cycloisomerase: HU722_0024730.
  Protoanemonin <=> cis-Acetylacrylate. Protoanemonin + H2O <=> cis-Acetylacrylate (R05510, EC 3.1.1.45). Catalysed by carboxymethylenebutenolidase: HU722_0016445.
  2,3,4,5-Tetrahydrodipicolinate <=> N-Succinyl-2-L-amino-6-oxoheptanedioate. Succinyl-CoA + 2,3,4,5-Tetrahydrodipicolinate + H2O <=> CoA + N-Succinyl-2-L-amino-6-oxoheptanedioate (R04365, EC 2.3.1.117). Catalysed by 2,3,4,5-tetrahydropyridine-2,6-dicarboxylate N-succinyltransferase: dapD (HU722_0007380).
  N-Succinyl-LL-2,6-diaminoheptanedioate <=> N-Succinyl-2-L-amino-6-oxoheptanedioate. N-Succinyl-LL-2,6-diaminoheptanedioate + 2-Oxoglutarate <=> N-Succinyl-2-L-amino-6-oxoheptanedioate + L-Glutamate (R04475, EC 2.6.1.17). Catalysed by acetylornithine/N-succinyldiaminopimelate aminotransferase: HU722_0009090, HU722_0019690, HU722_0027040; N-succinyldiaminopimelate aminotransferase: dapC (HU722_0007395).
  cis-4-Carboxymethylenebut-2-en-4-olide <=> 2-Maleylacetate. cis-4-Carboxymethylenebut-2-en-4-olide + H2O <=> 2-Maleylacetate (R03893, EC 3.1.1.45). Catalysed by carboxymethylenebutenolidase: HU722_0016445.
  Ethanol <=> Acetaldehyde. Ethanol + 2 Ferricytochrome c <=> 2 Ferrocytochrome c + Acetaldehyde + 2 H+ (R05198, EC 1.1.2.8). Catalysed by alcohol dehydrogenase (cytochrome c): exaA (HU722_0010890).
  2-Chloroethanol <=> Chloroacetaldehyde. 2-Chloroethanol + 2 Ferricytochrome c <=> Chloroacetaldehyde + 2 Ferrocytochrome c + 2 H+ (R05285, EC 1.1.2.8). Catalysed by alcohol dehydrogenase (cytochrome c): exaA.
  Chloroacetaldehyde <=> Chloroacetic acid. Chloroacetaldehyde + NAD+ + H2O <=> Chloroacetic acid + NADH + H+ (R05286, EC 1.2.1.3). Catalysed by aldehyde dehydrogenase (NAD+): HU722_0019020.
  Chloroacetic acid <=> Glycolate. Chloroacetic acid + H2O <=> Glycolate + Hydrochloric acid (R05287, EC 3.8.1.2). Catalysed by 2-haloacid dehalogenase: HU722_0009080, HU722_0016195, HU722_0018980.
  4-Methylmuconolactone <=> 3-Methyl-cis,cis-hexadienedioate (R05300, EC 5.5.1.1). Catalysed by muconate cycloisomerase: HU722_0024730.
  trans-3-Chloro-2-propene-1-ol <=> trans-3-Chloroallyl aldehyde. trans-3-Chloro-2-propene-1-ol + NAD+ <=> trans-3-Chloroallyl aldehyde + NADH + H+ (R05233, EC 1.1.1.1). Catalysed by alcohol dehydrogenase: HU722_0014570; S-(hydroxymethyl)glutathione dehydrogenase / alcohol dehydrogenase: HU722_0007530; alcohol dehydrogenase: yiaY.
  trans-3-Chloroallyl aldehyde <=> trans-3-Chloroacrylic acid. trans-3-Chloroallyl aldehyde + H2O <=> trans-3-Chloroacrylic acid + 2 H+ (R05237, EC 1.2.1.3). Catalysed by aldehyde dehydrogenase (NAD+): HU722_0019020.
  cis-3-Chloro-2-propene-1-ol <=> cis-3-Chloroallyl aldehyde. cis-3-Chloro-2-propene-1-ol + NAD+ <=> cis-3-Chloroallyl aldehyde + NADH + H+ (R05234, EC 1.1.1.1). Catalysed by alcohol dehydrogenase: HU722_0014570; S-(hydroxymethyl)glutathione dehydrogenase / alcohol dehydrogenase: HU722_0007530; alcohol dehydrogenase: yiaY.
  cis-3-Chloroallyl aldehyde <=> cis-3-Chloroacrylic acid. cis-3-Chloroallyl aldehyde + H2O <=> cis-3-Chloroacrylic acid + 2 H+ (R05238, EC 1.2.1.3). Catalysed by aldehyde dehydrogenase (NAD+): HU722_0019020.
  Phenylacetaldehyde <=> Phenylacetic acid. Phenylacetaldehyde + NAD+ + H2O <=> Phenylacetic acid + NADH + H+ (R02536, EC 1.2.1.39). Catalysed by phenylacetaldehyde dehydrogenase: HU722_0018850.
  Benzoylacetyl-CoA <=> Benzoyl-CoA. Benzoylacetyl-CoA + CoA <=> Benzoyl-CoA + Acetyl-CoA (R05506, EC 2.3.1.16). Catalysed by acetyl-CoA acyltransferase: fadA, HU722_0020125.
  Phenylpropanoate <=> cis-3-(Carboxy-ethyl)-3,5-cyclo-hexadiene-1,2-diol. Phenylpropanoate + Oxygen + NADH + H+ <=> cis-3-(Carboxy-ethyl)-3,5-cyclo-hexadiene-1,2-diol + NAD+ (R06782, EC 1.14.12.19). Catalysed by 3-phenylpropionate/trans-cinnamate dioxygenase ferredoxin reductase component: HU722_0012025; 3-phenylpropionate/trans-cinnamate dioxygenase ferredoxin component: HU722_0012020.
  4-Chlorocatechol <=> 3-Chloro-cis,cis-muconate. 4-Chlorocatechol + Oxygen <=> 3-Chloro-cis,cis-muconate (R04258, EC 1.13.11.1). Catalysed by catechol 1,2-dioxygenase: catA.
  cis-2-Chloro-4-carboxymethylenebut-2-en-1,4-olide <=> 2-Chloromaleylacetate. cis-2-Chloro-4-carboxymethylenebut-2-en-1,4-olide + H2O <=> 2-Chloromaleylacetate (R05511, EC 3.1.1.45). Catalysed by carboxymethylenebutenolidase: HU722_0016445.
  trans-4-Carboxymethylenebut-2-en-4-olide <=> 2-Maleylacetate. trans-4-Carboxymethylenebut-2-en-4-olide + H2O <=> 2-Maleylacetate (R06838, EC 3.1.1.45). Catalysed by carboxymethylenebutenolidase: HU722_0016445.
  Trimethylamine N-oxide <=> Trimethylamine. Trimethylamine + NADPH + H+ + Oxygen <=> Trimethylamine N-oxide + NADP+ + H2O (R05623, EC 1.14.13.148). Catalysed by trimethylamine monooxygenase: HU722_0011560.
  N-Cyclohexylformamide <=> Cyclohexyl isocyanide. N-Cyclohexylformamide <=> Cyclohexyl isocyanide + H2O (R05771, EC 4.2.1.103). Catalysed by cyclohexyl-isocyanide hydratase: HU722_0010610.
  2,5-Dichloro-carboxymethylenebut-2-en-4-olide <=> 2,5-Dichloro-4-oxohex-2-enedioate. 2,5-Dichloro-carboxymethylenebut-2-en-4-olide + H2O <=> 2,5-Dichloro-4-oxohex-2-enedioate (R06835, EC 3.1.1.45). Catalysed by carboxymethylenebutenolidase: HU722_0016445.
  1-Hydroxymethylnaphthalene <=> 1-Naphthaldehyde. 1-Hydroxymethylnaphthalene + NAD+ <=> 1-Naphthaldehyde + NADH + H+ (R06917, EC 1.1.1.1). Catalysed by alcohol dehydrogenase: HU722_0014570; S-(hydroxymethyl)glutathione dehydrogenase / alcohol dehydrogenase: HU722_0007530; alcohol dehydrogenase: yiaY.
  (2-Naphthyl)methanol <=> 2-Naphthaldehyde. (2-Naphthyl)methanol + NAD+ <=> 2-Naphthaldehyde + NADH + H+ (R06927, EC 1.1.1.1). Catalysed by alcohol dehydrogenase: HU722_0014570; S-(hydroxymethyl)glutathione dehydrogenase / alcohol dehydrogenase: HU722_0007530; alcohol dehydrogenase: yiaY.
  2-Phenylacetamide <=> Phenylacetic acid. 2-Phenylacetamide + H2O <=> Phenylacetic acid + Ammonia (R02540, EC 3.5.1.4). Catalysed by amidase: HU722_0016395, HU722_0022825.
  Phenylacetonitrile <=> Phenylacetic acid. Phenylacetonitrile + 2 H2O <=> Phenylacetic acid + Ammonia (R07855, EC 3.5.5.1). Catalysed by nitrilase: HU722_0013375, HU722_0014845.
  Benzonitrile <=> Benzoate. Benzonitrile + 2 H2O <=> Benzoate + Ammonia (R05591, EC 3.5.5.1). Catalysed by nitrilase: HU722_0013375, HU722_0014845.
  Benzamide <=> Benzoate. Benzamide + H2O <=> Benzoate + Ammonia (R05590, EC 3.5.1.4). Catalysed by amidase: HU722_0016395, HU722_0022825.
  Trinitrotoluene <=> 4-Hydroxylamino-2,6-dinitrotoluene. Trinitrotoluene + 2 NADPH + 2 H+ <=> 4-Hydroxylamino-2,6-dinitrotoluene + 2 NADP+ + H2O (R08014, EC 1.-.-.-). Catalysed by N-ethylmaleimide reductase: HU722_0012065.
  Trinitrotoluene <=> 4-Hydroxylamino-2,6-dinitrotoluene. Trinitrotoluene + 2 NADH + 2 H+ <=> 4-Hydroxylamino-2,6-dinitrotoluene + 2 NAD+ + H2O (R08017, EC 1.-.-.-). Catalysed by N-ethylmaleimide reductase: HU722_0012065.
  Trinitrotoluene <=> 2-Hydroxylamino-4,6-dinitrotoluene. Trinitrotoluene + 2 NADH + 2 H+ <=> 2-Hydroxylamino-4,6-dinitrotoluene + 2 NAD+ + H2O (R08042, EC 1.-.-.-). Catalysed by N-ethylmaleimide reductase: HU722_0012065.
  Links (R)-(+)-Citronellal and Citronellate. (R)-(+)-Citronellal + NAD+ + H2O <=> Citronellate + NADH + H+ (R08087, EC 1.2.1.-). Catalysed by citronellol/citronellal dehydrogenase: HU722_0020645.
  Citronellate <=> Citronellyl-CoA. Citronellate + CoA + ATP <=> Citronellyl-CoA + AMP + Diphosphate (R08088, EC 6.2.1.-). Catalysed by citronellyl-CoA synthetase: HU722_0020195.
  Citronellyl-CoA <=> Geranoyl-CoA. Citronellyl-CoA + Acceptor <=> Geranoyl-CoA + Reduced acceptor (R08089, EC 1.3.99.-). Catalysed by citronellyl-CoA dehydrogenase: atuD (HU722_0020655).
  Links (S)-(-)-Citronellal and Citronellate. (S)-(-)-Citronellal + NAD+ + H2O <=> Citronellate + NADH + H+ (R08096, EC 1.2.1.-). Catalysed by citronellol/citronellal dehydrogenase: HU722_0020645.
  3-Fluorocatechol <=> 2-Fluoro-cis,cis-muconate. 3-Fluorocatechol + Oxygen <=> 2-Fluoro-cis,cis-muconate (R08114, EC 1.13.11.1). Catalysed by catechol 1,2-dioxygenase: catA.
  5-Fluoromuconolactone <=> 2-Maleylacetate. 5-Fluoromuconolactone + H2O <=> 2-Maleylacetate + Hydrofluoric acid (R08120, EC 3.1.1.45). Catalysed by carboxymethylenebutenolidase: HU722_0016445.
  4-Fluorocatechol <=> 3-Fluoro-cis,cis-muconate. 4-Fluorocatechol + Oxygen <=> 3-Fluoro-cis,cis-muconate (R08115, EC 1.13.11.1). Catalysed by catechol 1,2-dioxygenase: catA.
  3-Fluoro-cis,cis-muconate <=> 4-Fluoromuconolactone (R08116, EC 5.5.1.1). Catalysed by muconate cycloisomerase: HU722_0024730.
  4-Fluoromuconolactone <=> 2-Maleylacetate. 4-Fluoromuconolactone + H2O <=> 2-Maleylacetate + Hydrofluoric acid (R08121, EC 3.1.1.45). Catalysed by carboxymethylenebutenolidase: HU722_0016445.
  L-Fucose <=> L-Fucono-1,5-lactone. L-Fucose + NAD+ <=> L-Fucono-1,5-lactone + NADH + H+ (R08926, EC 1.1.1.122). Catalysed by D-threo-aldose 1-dehydrogenase: HU722_0012790.
  L-Fucono-1,5-lactone <=> L-Fuconate. L-Fucono-1,5-lactone + H2O <=> L-Fuconate (R10689, EC 3.1.1.120). Catalysed by L-fucono-1,5-lactonase: HU722_0013890.
  Tetrachlorocatechol <=> Tetrachloro-cis,cis-muconate. Tetrachlorocatechol + Oxygen <=> Tetrachloro-cis,cis-muconate (R09134, EC 1.13.11.1). Catalysed by catechol 1,2-dioxygenase: catA.
  2,3,5-Trichlorodienelactone <=> 2,3,5-Trichloromaleylacetate. 2,3,5-Trichlorodienelactone + H2O <=> 2,3,5-Trichloromaleylacetate (R09136, EC 3.1.1.45). Catalysed by carboxymethylenebutenolidase: HU722_0016445.
  3-Chloro-2-methyldienelactone <=> 3-Chloro-2-methylmaleylacetate. 3-Chloro-2-methyldienelactone + H2O <=> 3-Chloro-2-methylmaleylacetate (R09220, EC 3.1.1.45). Catalysed by carboxymethylenebutenolidase: HU722_0016445.
  2-Chloro-5-methyl-cis-dienelactone <=> 2-Chloro-5-methylmaleylacetate. 2-Chloro-5-methyl-cis-dienelactone + H2O <=> 2-Chloro-5-methylmaleylacetate (R09222, EC 3.1.1.45). Catalysed by carboxymethylenebutenolidase: HU722_0016445.
  Ethanol <=> Acetaldehyde. Ethanol + Ubiquinone <=> Acetaldehyde + Ubiquinol (R09479, EC 1.1.5.5). Catalysed by alcohol dehydrogenase (quinone), cytochrome c subunit: HU722_0001275, HU722_0011680.
  1D-chiro-Inositol <=> 1-Keto-D-chiro-inositol. 1D-chiro-Inositol + NAD+ <=> 1-Keto-D-chiro-inositol + NADH + H+ (R09951, EC 1.1.1.369). Catalysed by myo-inositol 2-dehydrogenase / D-chiro-inositol 1-dehydrogenase: HU722_0011980, HU722_0012860.
  1-Keto-D-chiro-inositol <=> 2,4,6/3,5-Pentahydroxycyclohexanone (R09952, EC 5.3.99.11). Catalysed by 2-keto-myo-inositol isomerase: HU722_0012850.
  Links beta-Citronellol and (R)-(+)-Citronellal. beta-Citronellol + NAD+ <=> (R)-(+)-Citronellal + NADH + H+ (R10125, EC 1.1.1.-). Catalysed by citronellol/citronellal dehydrogenase: HU722_0020645.
  Links (-)-Citronellol and (S)-(-)-Citronellal. (-)-Citronellol + NAD+ <=> (S)-(-)-Citronellal + NADH + H+ (R10126, EC 1.1.1.-). Catalysed by citronellol/citronellal dehydrogenase: HU722_0020645.
  Methanesulfonic acid <=> Sulfite. Methanesulfonic acid + Reduced FMN + Oxygen <=> FMN + Sulfite + H2O + Formaldehyde (R10206, EC 1.14.14.34, 1.14.14.5). Catalysed by FMN reductase: msuE (HU722_0010445), ssuE (HU722_0028265); alkanesulfonate monooxygenase: ssuD (HU722_0010440), HU722_0012555, ssuD (HU722_0028255).
  L-Rhamnose <=> L-Rhamnono-1,4-lactone. L-Rhamnose + NADP+ <=> L-Rhamnono-1,4-lactone + NADPH + H+ (R10788, EC 1.1.1.377, 1.1.1.378). Catalysed by L-rhamnose 1-dehydrogenase: HU722_0013875.
  L-Rhamnose <=> L-Rhamnono-1,4-lactone. L-Rhamnose + NAD+ <=> L-Rhamnono-1,4-lactone + NADH + H+ (R10995, EC 1.1.1.378). Catalysed by L-rhamnose 1-dehydrogenase: HU722_0013875.
  3,24-Dioxocholest-4-en-26-oyl-CoA <=> 3-Oxochol-4-en-24-oyl-CoA. 3,24-Dioxocholest-4-en-26-oyl-CoA + CoA <=> 3-Oxochol-4-en-24-oyl-CoA + Propanoyl-CoA (R13467, EC 2.3.1.16). Catalysed by acetyl-CoA acyltransferase: fadA, HU722_0020125.
  3,22-Dioxochol-4-en-24-oyl-CoA <=> 3-Oxopregnene-20-carboxyl-CoA. 3,22-Dioxochol-4-en-24-oyl-CoA + CoA <=> 3-Oxopregnene-20-carboxyl-CoA + Acetyl-CoA (R13471, EC 2.3.1.16). Catalysed by acetyl-CoA acyltransferase: fadA, HU722_0020125.
  3-[(3aS,4S,5R,7aS)-5-Hydroxy-7a-methyl-1-oxooctahydro-1H-inden-4-yl]-3-oxopropanoyl-CoA <=> (3aS,4S,5R,7aS)-5-Hydroxy-7a-methyl-1-oxooctahydro-1H-indene-4-carboxyl-CoA + Acetyl-CoA. 3-[(3aS,4S,5R,7aS)-5-Hydroxy-7a-methyl-1-oxooctahydro-1H-inden-4-yl]-3-oxopropanoyl-CoA + CoA <=> (3aS,4S,5R,7aS)-5-Hydroxy-7a-methyl-1-oxooctahydro-1H-indene-4-carboxyl-CoA + Acetyl-CoA (R13479, EC 2.3.1.16). Catalysed by acetyl-CoA acyltransferase: fadA, HU722_0020125.
  9-Carboxy-6-methyl-3,7-dioxononanoyl-CoA <=> 7-Carboxy-4-methyl-5-oxoheptanoyl-CoA. 9-Carboxy-6-methyl-3,7-dioxononanoyl-CoA + CoA <=> 7-Carboxy-4-methyl-5-oxoheptanoyl-CoA + Acetyl-CoA (R13483, EC 2.3.1.16). Catalysed by acetyl-CoA acyltransferase: fadA, HU722_0020125.
  Guanidine <=> Carboxyguanidine. ATP + Guanidine + HCO3- <=> ADP + Orthophosphate + Carboxyguanidine (R13626, EC 6.3.4.26). Catalysed by urea/guanidine carboxylase: HU722_0022925.

Other genes on the map:
  fdx (HU722_0024175): ISC system 2Fe-2S type ferredoxin [K04755]
  sfnG (HU722_0013490): dimethyl sulfone monooxygenase SfnG [K17228; EC 1.14.14.35]

Modules complete in this genome:
  Pentose phosphate pathway (Pentose phosphate cycle) (M00004)
  Pentose phosphate pathway, oxidative phase, glucose-6P => ribulose-5P (M00006)
  Pentose phosphate pathway, non-oxidative phase, fructose-6P => ribose-5P (M00007)
  Entner-Doudoroff pathway, glucose-6P => glyceraldehyde-3P + pyruvate (M00008)
  Assimilatory sulfate reduction, sulfate => H2S (M00176)
  Homoprotocatechuate degradation, homoprotocatechuate => 2-oxohept-3-enedioate (M00533)
  Anthranilate degradation, anthranilate => catechol (M00637)
  Catechol ortho-cleavage, catechol => 3-oxoadipate (M00568)
  Lysine degradation, bacteria, L-lysine => glutarate => succinate/acetyl-CoA (M00957)
  Methylcitrate cycle (M00982)

Related pathways:
  Glycolysis / Gluconeogenesis; Citrate cycle (TCA cycle); Pentose phosphate pathway; Fructose and mannose metabolism; Ascorbate and aldarate metabolism; Purine metabolism; Glycine, serine and threonine metabolism; Lysine biosynthesis; Lysine degradation; Tyrosine metabolism; Phenylalanine metabolism; Chlorocyclohexane and chlorobenzene degradation; Benzoate degradation; Fluorobenzoate degradation; Phosphonate and phosphinate metabolism; Inositol phosphate metabolism; Pyruvate metabolism; Dioxin degradation; Xylene degradation; Toluene degradation; Chloroalkane and chloroalkene degradation; Naphthalene degradation; Aminobenzoate degradation; Glyoxylate and dicarboxylate metabolism; Nitrotoluene degradation; Styrene degradation; Methane metabolism; Carbon fixation by Calvin cycle; Other carbon fixation pathways; Vitamin B6 metabolism; Nicotinate and nicotinamide metabolism; Atrazine degradation; Pinene, camphor and geraniol degradation; Nitrogen metabolism; Sulfur metabolism; Caprolactam degradation
